# Cardiolipin Biosynthesis CL(18:1(9Z)/22:5(7Z,10Z,13Z,16Z,19Z)/20:5(5Z,8Z,11Z,14Z,17Z)/18:0) (PW299318)

Organism: Mus musculus
Category: Metabolic
Propagated by homology from PW217900

## Description
Cardiolipin (CL) is an important component of the inner mitochondrial membrane where it constitutes about 20% of the total lipid composition. It is essential for the optimal function of numerous enzymes that are involved in mitochondrial energy metabolism (Wikipedia). Cardiolipin biosynthesis occurs mainly in the mitochondria, but there also exists an alternative synthesis route for CDP-diacylglycerol that takes place in the endoplasmic reticulum. This second route may supplement this pathway. All membrane-localized enzymes are coloured dark green in the image. First, dihydroxyacetone phosphate (or glycerone phosphate) from glycolysis is used by the cytosolic enzyme glycerol-3-phosphate dehydrogenase [NAD(+)] to synthesize sn-glycerol 3-phosphate. Second, the mitochondrial outer membrane enzyme glycerol-3-phosphate acyltransferase esterifies an acyl-group to the sn-1 position of sn-glycerol 3-phosphate to form 1-acyl-sn-glycerol 3-phosphate (lysophosphatidic acid or LPA). Third, the enzyme 1-acyl-sn-glycerol-3-phosphate acyltransferase converts LPA into phosphatidic acid (PA or 1,2-diacyl-sn-glycerol 3-phosphate) by esterifying an acyl-group to the sn-2 position of the glycerol backbone. PA is then transferred to the inner mitochondrial membrane to continue cardiolipin synthesis. Fourth, magnesium-dependent phosphatidate cytidylyltransferase catalyzes the conversion of PA into CDP-diacylglycerol. Fifth, CDP-diacylglycerol--glycerol-3-phosphate 3-phosphatidyltransferase synthesizes phosphatidylglycerophosphate (PGP). Sixth, phosphatidylglycerophosphatase and protein-tyrosine phosphatase dephosphorylates PGP to form phosphatidylglycerol (PG). Last, cardiolipin synthase catalyzes the synthesis of cardiolipin by transferring a phosphatidyl group from a second CDP-diacylglycerol to PG. It requires a divalent metal cation cofactor.

## Reactions among these elements
1. Dihydroxyacetone phosphate + NADH => Glycerol 3-phosphate + NAD; catalysed by Glycerol-3-phosphate dehydrogenase [NAD(+)], cytoplasmic (Gpd1)
2. Oleoyl-CoA + Glycerol 3-phosphate => Coenzyme A + LysoPA(18:1(9Z)/0:0); catalysed by Glycerol-3-phosphate acyltransferase (Gpam), glycerol-3-phosphate acyltransferase
3. LysoPA(18:1(9Z)/0:0) + Clupanodonoyl-CoA => PA(18:1(9Z)/22:5(7Z,10Z,13Z,16Z,19Z)) + Coenzyme A; catalysed by 1-Acyl-sn-glycerol-3-phosphate acyltransferase epsilon (Agpat5)
4. Cytidine triphosphate + PA(18:1(9Z)/22:5(7Z,10Z,13Z,16Z,19Z)) => Pyrophosphate + CDP-DG(18:1(9Z)/22:5(7Z,10Z,13Z,16Z,19Z)); catalysed by Phosphatidate cytidylyltransferase 2 (Cds2)
5. CDP-DG(18:1(9Z)/22:5(7Z,10Z,13Z,16Z,19Z)) + Glycerol 3-phosphate => PGP(18:1(9Z)/22:5(7Z,10Z,13Z,16Z,19Z)) + Cytidine monophosphate; catalysed by CDP-diacylglycerol--glycerol-3-phosphate 3-phosphatidyltransferase, mitochondrial (Pgs1)

## Proteins
Glycerol-3-phosphate dehydrogenase [NAD(+)], cytoplasmic (Gpd1, P13707); Glycerol-3-phosphate dehydrogenase [NAD(+)], cytoplasmic (Gpd1, Q5DTS5); 1-Acyl-sn-glycerol-3-phosphate acyltransferase epsilon (Agpat5, Q9D1E8); 1-acyl-sn-glycerol-3-phosphate acyltransferase epsilon (Agpat5, Q8CGN6); Phosphatidate cytidylyltransferase 2 (Cds2, Q99L43); Phosphatidate cytidylyltransferase 2 (Cds2, Q6NSU1); CDP-diacylglycerol--glycerol-3-phosphate 3-phosphatidyltransferase, mitochondrial (Pgs1, Q8BHF7); CDP-diacylglycerol--glycerol-3-phosphate 3-phosphatidyltransferase, mitochondrial (Pgs1, Q8R4R7); Phosphatidylglycerophosphatase and protein-tyrosine phosphatase 1 (Ptpmt1, Q66GT5); Phosphatidylglycerophosphatase and protein-tyrosine phosphatase 1 (Ptpmt1, Q9D622); Glycerol-3-phosphate acyltransferase; Cardiolipin synthase

## Genes in the diagram
Gpam, Crls1

## Metabolites
CDP-DG(18:1(9Z)/22:5(7Z,10Z,13Z,16Z,19Z)); Clupanodonoyl-CoA; Coenzyme A; Cytidine monophosphate; Cytidine triphosphate; Dihydroxyacetone phosphate; Glycerol 3-phosphate; Hydrogen Ion; LysoPA(18:1(9Z)/0:0); NAD; NADH; Oleoyl-CoA; PA(18:1(9Z)/22:5(7Z,10Z,13Z,16Z,19Z)); PG(16:0/16:0); PGP(18:1(9Z)/22:5(7Z,10Z,13Z,16Z,19Z)); Phosphate; Pyrophosphate; Water